One subsystem of AGORA2 Staphylococcus aureus M0075, a genome-scale metabolic model of Staphylococcus aureus M0075, version 2.01: 4 reactions and 4 genes.

- Adenine + 5-Phospho-alpha-D-ribose 1-diphosphate -> AMP + Diphosphate in the cytosol. Adenine Phosphoribosyltransferase (EC 2.4.2.7, 2.4.2.8), encoded by I889_RS07615. Rhea 16612; KEGG R00190; MetaNetX MNXR95482.
- Guanine + 5-Phospho-alpha-D-ribose 1-diphosphate -> GMP + Diphosphate in the cytosol. Guanine Phosphoribosyltransferase (EC 2.4.2.22, 2.4.2.7, 2.4.2.8), encoded by I889_RS15645. Rhea 25427; KEGG R01229; MetaNetX MNXR100409.
- Hypoxanthine + 5-Phospho-alpha-D-ribose 1-diphosphate -> IMP + Diphosphate in the cytosol. Hypoxanthine Phosphoribosyltransferase (Hypoxanthine) (EC 2.4.2.8), encoded by I889_RS15645. Rhea 17976; KEGG R01132; MetaNetX MNXR100752.
- 5-Phospho-alpha-D-ribose 1-diphosphate + uracil -> Diphosphate + UMP in the cytosol. uracil phosphoribosyltransferase (EC 2.4.2.9), encoded by I889_RS05465 and (I889_RS10325 or I889_RS05465). KEGG R00966; MetaNetX MNXR105142.

Subsystem: Nucleotide salvage pathway